Glutathione metabolism in Salmonella enterica subsp enterica serovar Newport str CVM 19449
Subsystem of AGORA2 Salmonella enterica subsp enterica serovar Newport str CVM 19449, a genome-scale metabolic model of Salmonella enterica subsp enterica serovar Newport str CVM 19449, version 2.01. It holds 13 reactions and 23 genes.

1. Alanyl Aminopeptidase (Cys-Gly), EC 3.4.11.1, 3.4.11.2, 3.4.11.23, 3.4.13.-, 3.4.13.18
   L-cysteinylglycine + H2O => L-cysteine + Glycine  (cytosol)
   Genes: SEEN449_RS30170 or SEEN449_RS30880 or SEEN449_RS38365 or SEEN449_RS34610 or SEEN449_RS25630 or (WP_000133541.1 or SEEN449_RS26320) or (SEEN449_RS30715 or SEEN449_RS25630)
   Rhea 28786; KEGG R00899; MetaNetX MNXR95828

2. Gamma-Glutamylcysteine Synthetase, EC 6.3.2.2
   ATP + L-cysteine + L-glutamate => ADP + gamma-L-Glutamyl-L-cysteine + H+ + phosphate  (cytosol)
   Genes: WP_000611821.1 or WP_001196908.1 or SEEN449_RS33495
   Rhea 13288; KEGG R00894; MetaNetX MNXR100074

3. Glutathione Synthetase, EC 6.3.2.3
   ATP + gamma-L-Glutamyl-L-cysteine + Glycine => ADP + Reduced glutathione + H+ + phosphate  (cytosol)
   Genes: SEEN449_RS42120 or WP_000593248.1
   Rhea 13560; KEGG R00497; MetaNetX MNXR100450

4. Glutathione: 15-HPETE oxidoreductase
   15(S)-HPETE(1-) + 2 Reduced glutathione <=> Oxidized glutathione + H2O + (15S)-15-Hydroxy-5,8,11-cis-13-trans-eicosatetraenoate  (cytosol)
   Genes: WP_001181565.1 or SEEN449_RS44620

5. glutathione disulfide reductase, EC 1.8.1.7
   2 Reduced glutathione + NADP+ <=> Oxidized glutathione + H+ + NADPH  (cytosol)
   Genes: SEEN449_RS43050
   MetaNetX MNXR2826

6. Glutathione Peroxidase, EC 1.11.1.9
   2 Reduced glutathione + Hydrogen peroxide => Oxidized glutathione + 2 H2O  (cytosol)
   Genes: (SEEN449_RS44620 or WP_001181565.1) or (WP_001181565.1 or SEEN449_RS44620)
   MetaNetX MNXR2828

7. Glutathione:poly(4-glutamyl-cysteinyl)glycine 4-glutamylcysteinyltransferase
   (gamma-Glutamylcysteine)n-glycine + Reduced glutathione <=> [Glu(-Cys)]n+1-Gly + Glycine  (cytosol)
   Genes: WP_000805094.1

8. (5-L-Glutamyl)-L-Amino-Acid 5-Glutamyltransferase (Cyclizing), EC 2.3.2.4
   gamma-L-Glutamyl-L-cysteine => 5-oxoprolinate + L-cysteine  (cytosol)
   Genes: WP_001219167.1
   KEGG R02743; MetaNetX MNXR105350

9. 5-Oxoproline Amidohydrolase (ATP-Hydrolysing) (Ir), EC 3.5.2.9
   5-oxoprolinate + ATP + 2 H2O => ADP + L-glutamate + H+ + phosphate  (cytosol)
   Genes: SEEN449_RS42035 or WP_000105545.1
   MetaNetX MNXR33124

10. (5-Glutamyl)-peptide:amino-acid 5-glutamyltransferase, EC 2.3.2.2
   L-3-Cyanoalanine + L-glutamate + H+ <=> gamma-Glutamyl-beta-cyanoalanine + H2O  (cytosol)
   Genes: SEEN449_RS43275
   MetaNetX MNXR74185

11. (5-Glutamyl)-peptide:amino-acid 5-glutamyltransferase, EC 2.3.2.2
   L-3-Cyanoalanine + L-glutamate + 2 H+ => gamma-Glutamyl-3-aminopropiononitrile + CO2 + H2O  (cytosol)
   Genes: SEEN449_RS43275
   MetaNetX MNXR79647

12. Gamma-glutamyltransferase, EC 2.3.2.2
   L-cysteinylglycine + L-glutamate => Reduced glutathione + H2O  (cytosol)
   Genes: SEEN449_RS43275
   MetaNetX MNXR31648

13. trypanothione:hydroperoxide oxidoreductase
   N1,N8-Bis(glutathionyl)spermidine + Hydroperoxide <=> H2O + ROH + Trypanothione disulfide  (cytosol)
   Genes: WP_001068686.1 or WP_000152297.1